One subsystem of Sinorhizobium_meliloti_1021_SEED_model (diCenzo-GC/Tn-Core), a genome-scale metabolic model of Sinorhizobium meliloti 1021: 6 reactions and 11 genes.
The model file names no subsystems; reactions are grouped by the subsystem or pathway that their identifiers have in BiGG, VMH, KEGG or MetaCyc, so a group may be only a fragment of its pathway.

1. L-Phenylalanine carboxy-lyase, EC 4.1.1.53
   H+ + L-Phenylalanine -> Phenethylamine + CO2  (cytosol_0)
   Genes: smb21414

2. (S)-3-hydroxyacyl-CoA:NAD+ oxidoreductase, EC 1.1.1.35
   NAD + (3S)-3-Hydroxyadipyl-CoA <-> H+ + NADH + 3-Oxoadipyl-CoA  (cytosol_0)
   Genes: (smc01638 or smc02227) and smc02227

3. Succinyl-CoA:acetyl-CoA C-acyltransferase, EC 2.3.1.-, 2.3.1.16, 2.3.1.174
   Acetyl-CoA + Succinyl-CoA <-> CoA + 3-Oxoadipyl-CoA  (cytosol_0)
   Genes: smb20589

4. Phenylacetaldehyde:NAD+ oxidoreductase, EC 1.2.1.39
   alpha-Tolualdehyde + H2O + NAD <-> H+ + NADH + PACT  (cytosol_0)
   Genes: sma1415

5. L-Phenylalanine:2-oxoglutarate aminotransferase, EC 2.6.1.58
   L-Phenylalanine + 2-Oxoglutarate <-> Phenylpyruvate + L-Glutamate  (cytosol_0)
   Genes: smc03885 and (smc02393 or smc00710 or sma0387)

6. Phenylpyruvate:oxygen oxidoreductase (hydroxylating,decarboxylating), EC 1.13.11.27
   Phenylpyruvate + O2 -> 2-Hydroxyphenylacetate + CO2  (cytosol_0)
   Genes: smc03211 or smb20581

Genes: smb21414, smc03211, smb20581, smc01638, smc02227, sma1415, smc03885, smc02393, smc00710, sma0387, smb20589

Subsystem: Phenylalanine metabolism